Urea cycle in Staphylococcus aureus M0001
Subsystem of AGORA2 Staphylococcus aureus M0001, a genome-scale metabolic model of Staphylococcus aureus M0001, version 2.01. It holds 6 reactions and 7 genes.

1. N-acetylglutamate synthase (ACGS), EC 2.3.1.1
   Acetyl-CoA + L-glutamate => N-acetyl-L-glutamate(2-) + CoA + H+  (cytosol)
   Genes: 1157004.3.817_19_1.peg or 1157004.3.817_19_1.peg
   MetaNetX MNXR30582

2. Acetylornithine deacetylase, reversible (ACODAr), EC 3.5.1.14, 3.5.1.16
   N(2)-acetyl-L-ornithine + H2O <=> Acetate + Ornithine  (cytosol)
   Genes: 1157004.3.1607_8.peg or 1157004.3.819.peg
   MetaNetX MNXR30607

3. ornithine carbamoyltransferase (OCBT), EC 2.1.3.3
   Carbamoyl phosphate + Ornithine <=> L-citrulline + H+ + phosphate  (cytosol)
   Genes: 1157004.3.1817_21.peg or 1157004.3.566_21.peg
   MetaNetX MNXR51003

4. N-acetyl-g-glutamyl-phosphate reductase (AGPR), EC 1.2.1.38
   2-acetamido-5-oxopentanoate + NADP+ + phosphate <=> N-acetyl-L-gamma-glutamyl phosphate(3-) + H+ + NADPH  (cytosol)
   Genes: 1157004.3.816.peg
   MetaNetX MNXR571

5. Arginase (ARGN), EC 3.5.3.1
   L-arginine + H2O => Ornithine + Urea  (cytosol)
   Genes: SWC_RS12205
   Rhea 20572; KEGG R00551; MetaNetX MNXR95945

6. Spermidine Synthase (SPMS), EC 2.5.1.16
   S-Adenosylmethioninamine + Putrescine => 5-Methylthioadenosine + H+ + Spermidine  (cytosol)
   KEGG R01920; MetaNetX MNXR95860

Genes: 1157004.3.817_19_1.peg, 1157004.3.1607_8.peg, 1157004.3.819.peg, 1157004.3.816.peg, SWC_RS12205, 1157004.3.1817_21.peg, 1157004.3.566_21.peg